Pathway: Metabolic pathways - Faecalibacterium wellingii (part 1 of 3)
KEGG pathway fah01100
Organism: Faecalibacterium wellingii (Prokaryotes > Bacteria > Clostridia > Faecalibacterium)
Projected from a reference pathway through KEGG orthologs, so not all of it need apply to this organism.
Only part of this genome's gene assignments is listed here.
Class: Pathway map

Fatty acid biosynthesis, elongation (module M00083, complete in this genome):
1) Acetyl-[acyl-carrier protein] + Malonyl-[acyl-carrier protein] <=> Acetoacetyl-[acp]. Acetyl-[acyl-carrier protein] + Malonyl-[acyl-carrier protein] <=> Acetoacetyl-[acp] + CO2 + Acyl-carrier protein (R04355, EC 2.3.1.179). Catalysed by 3-oxoacyl-[acyl-carrier-protein] synthase II: fabF (MTP37_09365).
2) Acetoacetyl-[acp] <=> (3R)-3-Hydroxybutanoyl-[acyl-carrier protein]. Reaction R04533.
3) (3R)-3-Hydroxybutanoyl-[acyl-carrier protein] <=> But-2-enoyl-[acyl-carrier protein]. (3R)-3-Hydroxybutanoyl-[acyl-carrier protein] <=> But-2-enoyl-[acyl-carrier protein] + H2O (R04428, EC 4.2.1.59). Catalysed by 3-hydroxyacyl-[acyl-carrier-protein] dehydratase: fabZ (MTP37_09370).
4) But-2-enoyl-[acyl-carrier protein] <=> Butyryl-[acp]. Reaction R04429 or R04430.
5) Butyryl-[acp] + Malonyl-[acyl-carrier protein] <=> 3-Oxohexanoyl-[acp]. Butyryl-[acp] + Malonyl-[acyl-carrier protein] <=> 3-Oxohexanoyl-[acp] + CO2 + Acyl-carrier protein (R04952, EC 2.3.1.179). Catalysed by 3-oxoacyl-[acyl-carrier-protein] synthase II: fabF.
6) 3-Oxohexanoyl-[acp] <=> (3R)-3-Hydroxyhexanoyl-[acyl-carrier protein]. Reaction R04953.
7) (3R)-3-Hydroxyhexanoyl-[acyl-carrier protein] <=> trans-Hex-2-enoyl-[acp]. (3R)-3-Hydroxyhexanoyl-[acyl-carrier protein] <=> trans-Hex-2-enoyl-[acp] + H2O (R04954, EC 4.2.1.59). Catalysed by 3-hydroxyacyl-[acyl-carrier-protein] dehydratase: fabZ.
8) trans-Hex-2-enoyl-[acp] <=> Hexanoyl-[acp]. Reaction R04955 or R04956.
9) Hexanoyl-[acp] + Malonyl-[acyl-carrier protein] <=> 3-Oxooctanoyl-[acp]. Hexanoyl-[acp] + Malonyl-[acyl-carrier protein] <=> 3-Oxooctanoyl-[acp] + CO2 + Acyl-carrier protein (R04957, EC 2.3.1.179). Catalysed by 3-oxoacyl-[acyl-carrier-protein] synthase II: fabF.
10) 3-Oxooctanoyl-[acp] <=> (3R)-3-Hydroxyoctanoyl-[acyl-carrier protein]. Reaction R04536.
11) (3R)-3-Hydroxyoctanoyl-[acyl-carrier protein] <=> trans-Oct-2-enoyl-[acp]. (3R)-3-Hydroxyoctanoyl-[acyl-carrier protein] <=> trans-Oct-2-enoyl-[acp] + H2O (R04537, EC 4.2.1.59). Catalysed by 3-hydroxyacyl-[acyl-carrier-protein] dehydratase: fabZ.
12) trans-Oct-2-enoyl-[acp] <=> Octanoyl-[acp]. Reaction R04958 or R04959.
13) Octanoyl-[acp] + Malonyl-[acyl-carrier protein] <=> 3-Oxodecanoyl-[acp]. Octanoyl-[acp] + Malonyl-[acyl-carrier protein] <=> 3-Oxodecanoyl-[acp] + CO2 + Acyl-carrier protein (R04960, EC 2.3.1.179). Catalysed by 3-oxoacyl-[acyl-carrier-protein] synthase II: fabF.
14) 3-Oxodecanoyl-[acp] <=> (3R)-3-Hydroxydecanoyl-[acyl-carrier protein]. Reaction R04534.
15) (3R)-3-Hydroxydecanoyl-[acyl-carrier protein] <=> trans-Dec-2-enoyl-[acp]. (3R)-3-Hydroxydecanoyl-[acyl-carrier protein] <=> trans-Dec-2-enoyl-[acp] + H2O (R04535, EC 4.2.1.59). Catalysed by 3-hydroxyacyl-[acyl-carrier-protein] dehydratase: fabZ.
16) trans-Dec-2-enoyl-[acp] <=> Decanoyl-[acp]. Reaction R04961 or R04962.
17) Decanoyl-[acp] + Malonyl-[acyl-carrier protein] <=> 3-Oxododecanoyl-[acp]. Decanoyl-[acp] + Malonyl-[acyl-carrier protein] <=> 3-Oxododecanoyl-[acp] + CO2 + Acyl-carrier protein (R04963, EC 2.3.1.179). Catalysed by 3-oxoacyl-[acyl-carrier-protein] synthase II: fabF.
18) 3-Oxododecanoyl-[acp] <=> (3R)-3-Hydroxydodecanoyl-[acyl-carrier protein]. Reaction R04964.
19) (3R)-3-Hydroxydodecanoyl-[acyl-carrier protein] <=> trans-Dodec-2-enoyl-[acp]. (3R)-3-Hydroxydodecanoyl-[acyl-carrier protein] <=> trans-Dodec-2-enoyl-[acp] + H2O (R04965, EC 4.2.1.59). Catalysed by 3-hydroxyacyl-[acyl-carrier-protein] dehydratase: fabZ.
20) trans-Dodec-2-enoyl-[acp] <=> Dodecanoyl-[acyl-carrier protein]. Reaction R04724 or R04725.
21) Dodecanoyl-[acyl-carrier protein] + Malonyl-[acyl-carrier protein] <=> 3-Oxotetradecanoyl-[acp]. Dodecanoyl-[acyl-carrier protein] + Malonyl-[acyl-carrier protein] <=> 3-Oxotetradecanoyl-[acp] + CO2 + Acyl-carrier protein (R04726, EC 2.3.1.179). Catalysed by 3-oxoacyl-[acyl-carrier-protein] synthase II: fabF.
22) 3-Oxotetradecanoyl-[acp] <=> (3R)-3-Hydroxytetradecanoyl-[acyl-carrier protein]. Reaction R04566.
23) (3R)-3-Hydroxytetradecanoyl-[acyl-carrier protein] <=> trans-Tetradec-2-enoyl-[acp]. (3R)-3-Hydroxytetradecanoyl-[acyl-carrier protein] <=> trans-Tetradec-2-enoyl-[acp] + H2O (R04568, EC 4.2.1.59). Catalysed by 3-hydroxyacyl-[acyl-carrier-protein] dehydratase: fabZ.
24) trans-Tetradec-2-enoyl-[acp] <=> Tetradecanoyl-[acp]. Reaction R04966 or R04967.
25) Tetradecanoyl-[acp] + Malonyl-[acyl-carrier protein] <=> 3-Oxohexadecanoyl-[acp]. Tetradecanoyl-[acp] + Malonyl-[acyl-carrier protein] <=> 3-Oxohexadecanoyl-[acp] + CO2 + Acyl-carrier protein (R04968, EC 2.3.1.179). Catalysed by 3-oxoacyl-[acyl-carrier-protein] synthase II: fabF.
26) 3-Oxohexadecanoyl-[acp] <=> (3R)-3-Hydroxypalmitoyl-[acyl-carrier protein]. Reaction R04543.
27) (3R)-3-Hydroxypalmitoyl-[acyl-carrier protein] <=> trans-Hexadec-2-enoyl-[acp]. (3R)-3-Hydroxypalmitoyl-[acyl-carrier protein] <=> trans-Hexadec-2-enoyl-[acp] + H2O (R04544, EC 4.2.1.59). Catalysed by 3-hydroxyacyl-[acyl-carrier-protein] dehydratase: fabZ.
28) trans-Hexadec-2-enoyl-[acp] <=> Hexadecanoyl-[acp]. Reaction R04969 or R04970.

Histidine biosynthesis, PRPP => histidine (module M00026, complete in this genome):
1) 5-Phospho-alpha-D-ribose 1-diphosphate <=> 1-(5-Phospho-D-ribosyl)-ATP. 1-(5-Phospho-D-ribosyl)-ATP + Diphosphate <=> ATP + 5-Phospho-alpha-D-ribose 1-diphosphate (R01071, EC 2.4.2.17). Catalysed by ATP phosphoribosyltransferase: hisG (MTP37_00860).
2) 1-(5-Phospho-D-ribosyl)-ATP <=> Phosphoribosyl-AMP. 1-(5-Phospho-D-ribosyl)-ATP + H2O <=> Phosphoribosyl-AMP + Diphosphate (R04035, EC 3.6.1.31). Catalysed by phosphoribosyl-AMP cyclohydrolase / phosphoribosyl-ATP pyrophosphohydrolase: hisIE (MTP37_00895).
3) Phosphoribosyl-AMP <=> 5-(5-Phospho-D-ribosylaminoformimino)-1-(5-phosphoribosyl)-imidazole-4-carboxamide. Phosphoribosyl-AMP + H2O <=> 5-(5-Phospho-D-ribosylaminoformimino)-1-(5-phosphoribosyl)-imidazole-4-carboxamide (R04037, EC 3.5.4.19). Catalysed by phosphoribosyl-AMP cyclohydrolase / phosphoribosyl-ATP pyrophosphohydrolase: hisIE.
4) 5-(5-Phospho-D-ribosylaminoformimino)-1-(5-phosphoribosyl)-imidazole-4-carboxamide <=> N-(5'-Phospho-D-1'-ribulosylformimino)-5-amino-1-(5''-phospho-D-ribosyl)-4-imidazolecarboxamide (R04640, EC 5.3.1.16). Catalysed by phosphoribosylformimino-5-aminoimidazole carboxamide ribotide isomerase: hisA (MTP37_00885).
5) N-(5'-Phospho-D-1'-ribulosylformimino)-5-amino-1-(5''-phospho-D-ribosyl)-4-imidazolecarboxamide <=> D-erythro-1-(Imidazol-4-yl)glycerol 3-phosphate. N-(5'-Phospho-D-1'-ribulosylformimino)-5-amino-1-(5''-phospho-D-ribosyl)-4-imidazolecarboxamide + L-Glutamine <=> D-erythro-1-(Imidazol-4-yl)glycerol 3-phosphate + 1-(5'-Phosphoribosyl)-5-amino-4-imidazolecarboxamide + L-Glutamate (R04558, EC 4.3.2.10). Catalysed by imidazole glycerol-phosphate synthase subunit HisF: hisF (MTP37_00890); imidazole glycerol-phosphate synthase subunit HisH: hisH (MTP37_00880).
6) D-erythro-1-(Imidazol-4-yl)glycerol 3-phosphate <=> 3-(Imidazol-4-yl)-2-oxopropyl phosphate. D-erythro-1-(Imidazol-4-yl)glycerol 3-phosphate <=> 3-(Imidazol-4-yl)-2-oxopropyl phosphate + H2O (R03457, EC 4.2.1.19). Catalysed by imidazoleglycerol-phosphate dehydratase: hisB (MTP37_00875).
7) 3-(Imidazol-4-yl)-2-oxopropyl phosphate <=> L-Histidinol phosphate. L-Histidinol phosphate + 2-Oxoglutarate <=> 3-(Imidazol-4-yl)-2-oxopropyl phosphate + L-Glutamate (R03243, EC 2.6.1.9). Catalysed by histidinol-phosphate aminotransferase: hisC (MTP37_00870).
8) L-Histidinol phosphate <=> L-Histidinol. L-Histidinol phosphate + H2O <=> L-Histidinol + Orthophosphate (R03013, EC 3.1.3.15). Catalysed by histidinol-phosphatase (PHP family): MTP37_00900.
9) L-Histidinol <=> L-Histidinal. L-Histidinol + NAD+ <=> L-Histidinal + NADH + H+ (R03012, EC 1.1.1.23). Catalysed by histidinol dehydrogenase: hisD (MTP37_00865).
10) L-Histidinal <=> L-Histidine. L-Histidinal + H2O + NAD+ <=> L-Histidine + NADH + H+ (R01163, EC 1.1.1.23). Catalysed by histidinol dehydrogenase: hisD.

Valine/isoleucine biosynthesis, pyruvate => valine / 2-oxobutanoate => isoleucine (module M00019, complete in this genome):
1) Pyruvate <=> (S)-2-Acetolactate. (S)-2-Acetolactate + CO2 <=> 2 Pyruvate (R00226, EC 2.2.1.6). Catalysed by acetolactate synthase I/II/III large subunit: ilvB (MTP37_02510); acetolactate synthase I/III small subunit: ilvN (MTP37_02515).
2) (S)-2-Acetolactate <=> 3-Hydroxy-3-methyl-2-oxobutanoic acid (R05071, EC 1.1.1.86). Catalysed by ketol-acid reductoisomerase: ilvC (MTP37_02520).
3) 3-Hydroxy-3-methyl-2-oxobutanoic acid => (R)-2,3-Dihydroxy-3-methylbutanoate. (R)-2,3-Dihydroxy-3-methylbutanoate + NADP+ <=> 3-Hydroxy-3-methyl-2-oxobutanoic acid + NADPH + H+ (R04440, EC 1.1.1.86). Catalysed by ketol-acid reductoisomerase: ilvC.
  Alternative to steps 2-3: (S)-2-Acetolactate => (R)-2,3-Dihydroxy-3-methylbutanoate. (R)-2,3-Dihydroxy-3-methylbutanoate + NADP+ <=> (S)-2-Acetolactate + NADPH + H+ (R04439, EC 1.1.1.86). Catalysed by ketol-acid reductoisomerase: ilvC.
4) (R)-2,3-Dihydroxy-3-methylbutanoate <=> 3-Methyl-2-oxobutanoic acid. Reaction R04441.
5) 3-Methyl-2-oxobutanoic acid <=> L-Valine. Reaction R01214.
6) New starting compound: 2-Oxobutanoate <=> (S)-2-Aceto-2-hydroxybutanoate. Pyruvate + 2-Oxobutanoate <=> (S)-2-Aceto-2-hydroxybutanoate + CO2 (R08648, EC 2.2.1.6). Catalysed by acetolactate synthase I/II/III large subunit: ilvB; acetolactate synthase I/III small subunit: ilvN.
7) (S)-2-Aceto-2-hydroxybutanoate <=> (R)-3-Hydroxy-3-methyl-2-oxopentanoate (R05069, EC 1.1.1.86). Catalysed by ketol-acid reductoisomerase: ilvC.
8) (R)-3-Hydroxy-3-methyl-2-oxopentanoate => (R)-2,3-Dihydroxy-3-methylpentanoate. (R)-2,3-Dihydroxy-3-methylpentanoate + NADP+ <=> (R)-3-Hydroxy-3-methyl-2-oxopentanoate + NADPH + H+ (R05068, EC 1.1.1.86). Catalysed by ketol-acid reductoisomerase: ilvC.
9) (R)-2,3-Dihydroxy-3-methylpentanoate <=> (S)-3-Methyl-2-oxopentanoic acid. Reaction R05070.
10) (S)-3-Methyl-2-oxopentanoic acid <=> L-Isoleucine. Reaction R02199.

Lysine biosynthesis, DAP aminotransferase pathway, aspartate => lysine (module M00527, complete in this genome):
1) L-Aspartate <=> 4-Phospho-L-aspartate. ATP + L-Aspartate <=> ADP + 4-Phospho-L-aspartate (R00480, EC 2.7.2.4). Catalysed by aspartate kinase: MTP37_08655.
2) 4-Phospho-L-aspartate <=> L-Aspartate 4-semialdehyde. L-Aspartate 4-semialdehyde + Orthophosphate + NADP+ <=> 4-Phospho-L-aspartate + NADPH + H+ (R02291, EC 1.2.1.11). Catalysed by aspartate-semialdehyde dehydrogenase: asd (MTP37_07045).
3) L-Aspartate 4-semialdehyde <=> (2S,4S)-4-Hydroxy-2,3,4,5-tetrahydrodipicolinate. L-Aspartate 4-semialdehyde + Pyruvate <=> (2S,4S)-4-Hydroxy-2,3,4,5-tetrahydrodipicolinate + H2O (R10147, EC 4.3.3.7). Catalysed by 4-hydroxy-tetrahydrodipicolinate synthase: dapA (MTP37_07050).
4) (2S,4S)-4-Hydroxy-2,3,4,5-tetrahydrodipicolinate <=> 2,3,4,5-Tetrahydrodipicolinate. 2,3,4,5-Tetrahydrodipicolinate + NAD+ + H2O <=> (2S,4S)-4-Hydroxy-2,3,4,5-tetrahydrodipicolinate + NADH + H+ (R04198, EC 1.17.1.8). Catalysed by 4-hydroxy-tetrahydrodipicolinate reductase: dapB (MTP37_07055). Alternatively: 2,3,4,5-Tetrahydrodipicolinate + NADP+ + H2O <=> (2S,4S)-4-Hydroxy-2,3,4,5-tetrahydrodipicolinate + NADPH + H+ (R04199, EC 1.17.1.8). Catalysed by 4-hydroxy-tetrahydrodipicolinate reductase: dapB.
5) 2,3,4,5-Tetrahydrodipicolinate <=> LL-2,6-Diaminoheptanedioate. Reaction R07613.
6) LL-2,6-Diaminoheptanedioate <=> meso-2,6-Diaminoheptanedioate (R02735, EC 5.1.1.7). Catalysed by diaminopimelate epimerase: dapF (MTP37_09200).
7) meso-2,6-Diaminoheptanedioate <=> L-Lysine. Reaction R00451.

Gluconeogenesis, oxaloacetate => fructose-6P (module M00003, complete in this genome):
1) Oxaloacetate <=> Phosphoenolpyruvate. ATP + Oxaloacetate <=> ADP + Phosphoenolpyruvate + CO2 (R00341, EC 4.1.1.49). Catalysed by phosphoenolpyruvate carboxykinase (ATP): pckA (MTP37_12675).
2) Phosphoenolpyruvate <=> 2-Phospho-D-glycerate. 2-Phospho-D-glycerate <=> Phosphoenolpyruvate + H2O (R00658, EC 4.2.1.11). Catalysed by enolase 1/2/3: eno (MTP37_01980).
3) 2-Phospho-D-glycerate <=> 3-Phospho-D-glycerate (R01518, EC 5.4.2.12). Catalysed by 2,3-bisphosphoglycerate-independent phosphoglycerate mutase: gpmI (MTP37_05105).
4) 3-Phospho-D-glycerate <=> 3-Phospho-D-glyceroyl phosphate. Reaction R01512.
5) 3-Phospho-D-glyceroyl phosphate <=> D-Glyceraldehyde 3-phosphate. D-Glyceraldehyde 3-phosphate + Orthophosphate + NAD+ <=> 3-Phospho-D-glyceroyl phosphate + NADH + H+ (R01061, EC 1.2.1.12). Catalysed by glyceraldehyde 3-phosphate dehydrogenase (phosphorylating): gap (MTP37_04540).
6) D-Glyceraldehyde 3-phosphate <=> Glycerone phosphate (R01015, EC 5.3.1.1). Catalysed by triosephosphate isomerase (TIM): tpiA (MTP37_05110).
7) Glycerone phosphate + D-Glyceraldehyde 3-phosphate <=> D-Fructose 1,6-bisphosphate. D-Fructose 1,6-bisphosphate <=> Glycerone phosphate + D-Glyceraldehyde 3-phosphate (R01068, EC 4.1.2.13). Catalysed by fructose-bisphosphate aldolase, class II: fba (MTP37_11105).
8) D-Fructose 1,6-bisphosphate <=> D-Fructose 6-phosphate. Reaction R00762.

Cobalamin biosynthesis, cobyrinate a,c-diamide => cobalamin (module M00122, complete in this genome):
1) Cob(II)yrinate a,c diamide <=> Adenosyl cobyrinate a,c diamide. Reaction R12184.
2) Adenosyl cobyrinate a,c diamide <=> Adenosyl cobyrinate hexaamide. Reaction R05225.
3) Adenosyl cobyrinate hexaamide <=> Adenosyl cobinamide. ATP + Adenosyl cobyrinate hexaamide + (R)-1-Aminopropan-2-ol <=> ADP + Orthophosphate + Adenosyl cobinamide (R07302, EC 6.3.1.10). Catalysed by adenosylcobinamide-phosphate synthase: cbiB (MTP37_10745).
4) Adenosyl cobinamide <=> Adenosyl cobinamide phosphate. Adenosyl cobinamide + ATP <=> Adenosyl cobinamide phosphate + ADP (R05221, EC 2.7.1.156). Catalysed by adenosylcobinamide kinase / adenosylcobinamide-phosphate guanylyltransferase: MTP37_10765. Alternatively: Adenosyl cobinamide + GTP <=> Adenosyl cobinamide phosphate + GDP (R06558, EC 2.7.1.156). Catalysed by adenosylcobinamide kinase / adenosylcobinamide-phosphate guanylyltransferase: MTP37_10765.
  Alternative to steps 3-4: Adenosyl cobyrinate hexaamide <=> Adenosyl cobinamide phosphate. Adenosyl cobyrinate hexaamide + D-1-Aminopropan-2-ol O-phosphate + ATP <=> Adenosyl cobinamide phosphate + ADP + Orthophosphate (R06529, EC 6.3.1.10). Catalysed by adenosylcobinamide-phosphate synthase: cbiB.
5) Adenosyl cobinamide phosphate <=> Adenosine-GDP-cobinamide. Adenosyl cobinamide phosphate + GTP <=> Adenosine-GDP-cobinamide + Diphosphate (R05222, EC 2.7.7.62). Catalysed by adenosylcobinamide kinase / adenosylcobinamide-phosphate guanylyltransferase: MTP37_10765.
6) New starting compound: Dimethylbenzimidazole <=> N1-(5-Phospho-alpha-D-ribosyl)-5,6-dimethylbenzimidazole. Nicotinate D-ribonucleotide + Dimethylbenzimidazole <=> Nicotinate + N1-(5-Phospho-alpha-D-ribosyl)-5,6-dimethylbenzimidazole + H+ (R04148, EC 2.4.2.21). Catalysed by nicotinate-nucleotide--dimethylbenzimidazole phosphoribosyltransferase: cobT (MTP37_10770).
7) N1-(5-Phospho-alpha-D-ribosyl)-5,6-dimethylbenzimidazole <=> alpha-Ribazole. Reaction R04594.
8) Adenosine-GDP-cobinamide + alpha-Ribazole <=> Cobamide coenzyme. Reaction R05223.

Ornithine biosynthesis, glutamate => ornithine (module M00028, complete in this genome):
1) L-Glutamate <=> N-Acetyl-L-glutamate. Acetyl-CoA + L-Glutamate <=> CoA + N-Acetyl-L-glutamate (R00259, EC 2.3.1.1). Catalysed by glutamate N-acetyltransferase / amino-acid N-acetyltransferase: argJ (MTP37_00460).
2) N-Acetyl-L-glutamate <=> N-Acetyl-L-glutamate 5-phosphate. ATP + N-Acetyl-L-glutamate <=> ADP + N-Acetyl-L-glutamate 5-phosphate (R02649, EC 2.7.2.8). Catalysed by acetylglutamate kinase: argB (MTP37_00465).
3) N-Acetyl-L-glutamate 5-phosphate <=> N-Acetyl-L-glutamate 5-semialdehyde. N-Acetyl-L-glutamate 5-semialdehyde + Orthophosphate + NADP+ <=> N-Acetyl-L-glutamate 5-phosphate + NADPH + H+ (R03443, EC 1.2.1.38). Catalysed by N-acetyl-gamma-glutamyl-phosphate reductase: argC (MTP37_00455).
4) N-Acetyl-L-glutamate 5-semialdehyde <=> N-Acetylornithine. N-Acetylornithine + 2-Oxoglutarate <=> N-Acetyl-L-glutamate 5-semialdehyde + L-Glutamate (R02283, EC 2.6.1.11). Catalysed by acetylornithine/N-succinyldiaminopimelate aminotransferase: MTP37_00470.
5) N-Acetylornithine <=> L-Ornithine. N-Acetylornithine + L-Glutamate <=> L-Ornithine + N-Acetyl-L-glutamate (R02282, EC 2.3.1.35). Catalysed by glutamate N-acetyltransferase / amino-acid N-acetyltransferase: argJ.

Coenzyme A biosynthesis, pantothenate => CoA (module M00120, complete in this genome):
1) Pantothenate <=> D-4'-Phosphopantothenate. Reaction R03018.
2) D-4'-Phosphopantothenate <=> (R)-4'-Phosphopantothenoyl-L-cysteine. CTP + D-4'-Phosphopantothenate + L-Cysteine <=> CMP + Diphosphate + (R)-4'-Phosphopantothenoyl-L-cysteine (R04231, EC 6.3.2.5). Catalysed by phosphopantothenoylcysteine decarboxylase / phosphopantothenate---cysteine ligase: coaBC (MTP37_01665).
3) (R)-4'-Phosphopantothenoyl-L-cysteine <=> Pantetheine 4'-phosphate. (R)-4'-Phosphopantothenoyl-L-cysteine <=> Pantetheine 4'-phosphate + CO2 (R03269, EC 4.1.1.36). Catalysed by phosphopantothenoylcysteine decarboxylase / phosphopantothenate---cysteine ligase: coaBC.
4) Pantetheine 4'-phosphate <=> Dephospho-CoA. ATP + Pantetheine 4'-phosphate <=> Diphosphate + Dephospho-CoA (R03035, EC 2.7.7.3). Catalysed by pantetheine-phosphate adenylyltransferase: coaD (MTP37_05700).
5) Dephospho-CoA <=> CoA. ATP + Dephospho-CoA <=> ADP + CoA (R00130, EC 2.7.1.24). Catalysed by dephospho-CoA kinase: coaE (MTP37_06405).

Thiamine salvage pathway, HMP/HET => TMP (module M00899, complete in this genome):
1) 5-(2-Hydroxyethyl)-4-methylthiazole <=> 4-Methyl-5-(2-phosphooxyethyl)thiazole. ATP + 5-(2-Hydroxyethyl)-4-methylthiazole <=> ADP + 4-Methyl-5-(2-phosphooxyethyl)thiazole (R04448, EC 2.7.1.50). Catalysed by hydroxyethylthiazole kinase: thiM (MTP37_02650).
2) New starting compound: 4-Amino-5-hydroxymethyl-2-methylpyrimidine <=> 4-Amino-2-methyl-5-(phosphooxymethyl)pyrimidine. ATP + 4-Amino-5-hydroxymethyl-2-methylpyrimidine <=> ADP + 4-Amino-2-methyl-5-(phosphooxymethyl)pyrimidine (R03471, EC 2.7.1.49). Catalysed by hydroxymethylpyrimidine/phosphomethylpyrimidine kinase: thiD (MTP37_05940).
3) 4-Amino-2-methyl-5-(phosphooxymethyl)pyrimidine <=> 4-Amino-5-hydroxymethyl-2-methylpyrimidine diphosphate. ATP + 4-Amino-2-methyl-5-(phosphooxymethyl)pyrimidine <=> ADP + 4-Amino-5-hydroxymethyl-2-methylpyrimidine diphosphate (R04509, EC 2.7.4.7). Catalysed by hydroxymethylpyrimidine/phosphomethylpyrimidine kinase: thiD.
4) 4-Amino-5-hydroxymethyl-2-methylpyrimidine diphosphate + 4-Methyl-5-(2-phosphooxyethyl)thiazole <=> Thiamin monophosphate. 4-Amino-5-hydroxymethyl-2-methylpyrimidine diphosphate + 4-Methyl-5-(2-phosphooxyethyl)thiazole <=> Diphosphate + Thiamin monophosphate (R03223, EC 2.5.1.3). Catalysed by thiamine-phosphate pyrophosphorylase: thiE (MTP37_02655).

Galactose degradation, Leloir pathway, galactose => alpha-D-glucose-1P (module M00632, complete in this genome):
1) D-Galactose <=> alpha-D-Galactose. Reaction R10619.
2) alpha-D-Galactose <=> alpha-D-Galactose 1-phosphate. ATP + alpha-D-Galactose <=> ADP + alpha-D-Galactose 1-phosphate (R01092, EC 2.7.1.6). Catalysed by galactokinase: MTP37_08590.
3) alpha-D-Galactose 1-phosphate + UDP-glucose <=> UDP-alpha-D-galactose + D-Glucose 1-phosphate. UDP-glucose + alpha-D-Galactose 1-phosphate <=> D-Glucose 1-phosphate + UDP-alpha-D-galactose (R00955, EC 2.7.7.12). Catalysed by UDPglucose--hexose-1-phosphate uridylyltransferase: galT (MTP37_08595).
4) UDP-alpha-D-galactose <=> UDP-glucose. UDP-glucose <=> UDP-alpha-D-galactose (R00291, EC 5.1.3.2). Catalysed by UDP-glucose 4-epimerase: galE (MTP37_00200).

Leucine biosynthesis, 2-oxoisovalerate => 2-oxoisocaproate (module M00432, complete in this genome):
1) 3-Methyl-2-oxobutanoic acid + Acetyl-CoA <=> alpha-Isopropylmalate. Reaction R01213.
2) alpha-Isopropylmalate => (2R,3S)-3-Isopropylmalate. alpha-Isopropylmalate <=> 2-Isopropylmaleate + H2O (R03968, EC 4.2.1.33). Catalysed by 3-isopropylmalate/(R)-2-methylmalate dehydratase large subunit: leuC (MTP37_02575); 3-isopropylmalate/(R)-2-methylmalate dehydratase small subunit: leuD (MTP37_02570). Then: (2R,3S)-3-Isopropylmalate <=> 2-Isopropylmaleate + H2O (R04001, EC 4.2.1.33). Catalysed by 3-isopropylmalate/(R)-2-methylmalate dehydratase large subunit: leuC; 3-isopropylmalate/(R)-2-methylmalate dehydratase small subunit: leuD.
3) (2R,3S)-3-Isopropylmalate <=> 4-Methyl-2-oxopentanoate. (2R,3S)-3-Isopropylmalate + NAD+ <=> (2S)-2-Isopropyl-3-oxosuccinate + NADH + H+ (R04426, EC 1.1.1.85). Catalysed by 3-isopropylmalate dehydrogenase: leuB (MTP37_02565). Then: 4-Methyl-2-oxopentanoate + CO2 <=> (2S)-2-Isopropyl-3-oxosuccinate (R01652). Non-enzymatic.

dTDP-L-Rha biosynthesis, Glc-1P => dTDP-L-Rha (module M00793, complete in this genome):
1) D-Glucose 1-phosphate <=> dTDP-glucose. dTTP + D-Glucose 1-phosphate <=> Diphosphate + dTDP-glucose (R02328, EC 2.7.7.24). Catalysed by glucose-1-phosphate thymidylyltransferase: rfbA (MTP37_03130).
2) dTDP-glucose <=> dTDP-4-oxo-6-deoxy-D-glucose. dTDP-glucose <=> dTDP-4-oxo-6-deoxy-D-glucose + H2O (R06513, EC 4.2.1.46). Catalysed by dTDP-glucose 4,6-dehydratase: rfbB (MTP37_03145).
3) dTDP-4-oxo-6-deoxy-D-glucose <=> dTDP-4-dehydro-beta-L-rhamnose (R06514, EC 5.1.3.13). Catalysed by dTDP-4-dehydrorhamnose 3,5-epimerase: rfbC (MTP37_01700).
4) dTDP-4-dehydro-beta-L-rhamnose <=> dTDP-L-rhamnose. Reaction R02777.

Glycogen biosynthesis, glucose-1P => glycogen/starch (module M00854, complete in this genome):
1) D-Glucose 1-phosphate <=> UDP-glucose. UTP + D-Glucose 1-phosphate <=> Diphosphate + UDP-glucose (R00289, EC 2.7.7.9). Catalysed by UTP--glucose-1-phosphate uridylyltransferase: MTP37_08090.
2) UDP-glucose <=> Amylose. Reaction R00292.
3) From the substrate of step 1: D-Glucose 1-phosphate <=> ADP-glucose. ATP + D-Glucose 1-phosphate <=> Diphosphate + ADP-glucose (R00948, EC 2.7.7.27). Catalysed by glucose-1-phosphate adenylyltransferase: MTP37_12190.
4) ADP-glucose <=> Amylose. Reaction R02421.
5) Amylose <=> Starch (R02110, EC 2.4.1.18). Catalysed by 1,4-alpha-glucan branching enzyme: glgB (MTP37_10275), glgB (MTP37_12195).

Proline biosynthesis, glutamate => proline (module M00015, complete in this genome):
1) L-Glutamate <=> L-Glutamyl 5-phosphate. ATP + L-Glutamate <=> ADP + L-Glutamyl 5-phosphate (R00239, EC 2.7.2.11). Catalysed by glutamate 5-kinase: proB (MTP37_05670).
2) L-Glutamyl 5-phosphate <=> L-Glutamate 5-semialdehyde. Reaction R03313.
3) L-Glutamate 5-semialdehyde <=> (S)-1-Pyrroline-5-carboxylate. L-Glutamate 5-semialdehyde <=> (S)-1-Pyrroline-5-carboxylate + H2O (R03314). Non-enzymatic.
4) (S)-1-Pyrroline-5-carboxylate <=> L-Proline. L-Proline + NADP+ <=> (S)-1-Pyrroline-5-carboxylate + NADPH + H+ (R01251, EC 1.5.1.2). Catalysed by pyrroline-5-carboxylate reductase: proC (MTP37_05675).

C5 isoprenoid biosynthesis, non-mevalonate pathway (module M00096, partly present):
1) D-Glyceraldehyde 3-phosphate + Pyruvate <=> 1-Deoxy-D-xylulose 5-phosphate. Pyruvate + D-Glyceraldehyde 3-phosphate <=> 1-Deoxy-D-xylulose 5-phosphate + CO2 (R05636, EC 2.2.1.7). Catalysed by 1-deoxy-D-xylulose-5-phosphate synthase: dxs (MTP37_07095).
2) 1-Deoxy-D-xylulose 5-phosphate <=> 2-C-Methyl-D-erythritol 4-phosphate. 2-C-Methyl-D-erythritol 4-phosphate + NADP+ <=> 1-Deoxy-D-xylulose 5-phosphate + NADPH + H+ (R05688, EC 1.1.1.267). Catalysed by 1-deoxy-D-xylulose-5-phosphate reductoisomerase: dxr (MTP37_08740).
3) 2-C-Methyl-D-erythritol 4-phosphate <=> 4-(Cytidine 5'-diphospho)-2-C-methyl-D-erythritol. 2-C-Methyl-D-erythritol 4-phosphate + CTP <=> 4-(Cytidine 5'-diphospho)-2-C-methyl-D-erythritol + Diphosphate (R05633, EC 2.7.7.60). Catalysed by 2-C-methyl-D-erythritol 4-phosphate cytidylyltransferase / 2-C-methyl-D-erythritol 2,4-cyclodiphosphate synthase: ispF (MTP37_08915).
4) 4-(Cytidine 5'-diphospho)-2-C-methyl-D-erythritol <=> 2-Phospho-4-(cytidine 5'-diphospho)-2-C-methyl-D-erythritol. 4-(Cytidine 5'-diphospho)-2-C-methyl-D-erythritol + ATP <=> 2-Phospho-4-(cytidine 5'-diphospho)-2-C-methyl-D-erythritol + ADP (R05634, EC 2.7.1.148). Catalysed by 4-diphosphocytidyl-2-C-methyl-D-erythritol kinase: ispE (MTP37_04180).
5) 2-Phospho-4-(cytidine 5'-diphospho)-2-C-methyl-D-erythritol <=> 2-C-Methyl-D-erythritol 2,4-cyclodiphosphate. 2-Phospho-4-(cytidine 5'-diphospho)-2-C-methyl-D-erythritol <=> 2-C-Methyl-D-erythritol 2,4-cyclodiphosphate + CMP (R05637, EC 4.6.1.12). Catalysed by 2-C-methyl-D-erythritol 4-phosphate cytidylyltransferase / 2-C-methyl-D-erythritol 2,4-cyclodiphosphate synthase: ispF.
6) 2-C-Methyl-D-erythritol 2,4-cyclodiphosphate <=> 1-Hydroxy-2-methyl-2-butenyl 4-diphosphate. 2-C-Methyl-D-erythritol 2,4-cyclodiphosphate + 2 Reduced ferredoxin <=> 1-Hydroxy-2-methyl-2-butenyl 4-diphosphate + H2O + 2 Oxidized ferredoxin (R08689, EC 1.17.7.1). Catalysed by (E)-4-hydroxy-3-methylbut-2-enyl-diphosphate synthase: ispG (MTP37_08750). Alternatively: 1-Hydroxy-2-methyl-2-butenyl 4-diphosphate + H2O + Oxidized flavodoxin <=> 2-C-Methyl-D-erythritol 2,4-cyclodiphosphate + Reduced flavodoxin (R10859, EC 1.17.7.3). Catalysed by (E)-4-hydroxy-3-methylbut-2-enyl-diphosphate synthase: ispG.
7) 1-Hydroxy-2-methyl-2-butenyl 4-diphosphate <=> Isopentenyl diphosphate. Reaction R05884.
8) Isopentenyl diphosphate <=> Dimethylallyl diphosphate. Reaction R01123.
